Pantothenate and CoA biosynthesis in an organism or community that the file does not name
Subsystem of Caccovivens_sp930979925_corn_gapFilled_adapted (ParkinsonLab/Chicken_microbiome), a genome-scale metabolic model of an organism or community that the file does not name. It holds 5 reactions.
The model file names no subsystems; reactions are grouped by the subsystem or pathway that their identifiers have in BiGG, VMH, KEGG or MetaCyc, so a group may be only a fragment of its pathway.

- H+ + (R)-4'-Phosphopantothenoyl-L-cysteine → CO2 + Phosphopantetheine in the cytosol. N-[(R)-4'-Phosphopantothenoyl]-L-cysteine carboxy-lyase (EC 4.1.1.36), no gene assigned.
- ATP + Phosphopantetheine ⇌ PPi + Dephospho-CoA in the cytosol. ATP:pantetheine-4'-phosphate adenylyltransferase (EC 2.7.7.3), no gene assigned.
- ATP + Dephospho-CoA → H+ + ADP + CoA in the cytosol. ATP:dephospho-CoA 3'-phosphotransferase (EC 2.7.1.24), no gene assigned.
- CoA + apo-ACP ⇌ H+ + ACP + Adenosine 3-5-bisphosphate in the cytosol. CoA:apo-[acyl-carrier-protein] pantetheinephosphotransferase (EC 2.7.8.7), no gene assigned.
- ATP + PAN → H+ + ADP + 4-phosphopantothenate in the cytosol. ATP:pantothenate 4'-phosphotransferase (EC 2.7.1.33), no gene assigned.